Metabolic pathways - Halovivax ruber (part 1 of 5)
KEGG pathway hru01100
Organism: Halovivax ruber (Prokaryotes > Archaea > Methanobacteriota > Halovivax)
Genes are placed on KEGG's reference pathway by orthology. The organism may not use every step.
Class: Pathway map

Citrate cycle (TCA cycle, Krebs cycle) (module M00009, complete in this genome)
(1) Acetyl-CoA + Oxaloacetate <=> Citrate. Citrate + CoA <=> Acetyl-CoA + H2O + Oxaloacetate (R00351, EC 2.3.3.1). Catalysed by citrate synthase: Halru_2350, Halru_2562.
(2) Citrate <=> Isocitrate. Citrate <=> cis-Aconitate + H2O (R01325, EC 4.2.1.3). Catalysed by aconitate hydratase: Halru_0544, Halru_1218. Then: Isocitrate <=> cis-Aconitate + H2O (R01900, EC 4.2.1.3). Catalysed by aconitate hydratase: Halru_0544, Halru_1218. Alternatively: Citrate <=> Isocitrate (R01324, EC 4.2.1.3). Catalysed by aconitate hydratase: Halru_0544, Halru_1218.
(3) Isocitrate <=> 2-Oxoglutarate. Isocitrate + NADP+ <=> Oxalosuccinate + NADPH + H+ (R01899, EC 1.1.1.42). Catalysed by isocitrate dehydrogenase: Halru_0939. Then: Oxalosuccinate <=> 2-Oxoglutarate + CO2 (R00268, EC 1.1.1.42). Catalysed by isocitrate dehydrogenase: Halru_0939. Alternatively: Isocitrate + NADP+ <=> 2-Oxoglutarate + CO2 + NADPH + H+ (R00267, EC 1.1.1.42). Catalysed by isocitrate dehydrogenase: Halru_0939.
(4) 2-Oxoglutarate + Enzyme N6-(lipoyl)lysine => [Dihydrolipoyllysine-residue succinyltransferase] S-succinyldihydrolipoyllysine. Reaction R00621 then R03316 or R01700. No gene is listed for this step.
(5) [Dihydrolipoyllysine-residue succinyltransferase] S-succinyldihydrolipoyllysine => Succinyl-CoA + Enzyme N6-(dihydrolipoyl)lysine. Reaction R02570. No gene is listed for this step.
(6) Enzyme N6-(dihydrolipoyl)lysine <=> Enzyme N6-(lipoyl)lysine. Enzyme N6-(dihydrolipoyl)lysine + NAD+ <=> Enzyme N6-(lipoyl)lysine + NADH + H+ (R07618, EC 1.8.1.4). Catalysed by dihydrolipoyl dehydrogenase: Halru_0171.
- Alternative to steps 4-5: 2-Oxoglutarate <=> Succinyl-CoA. 2 Reduced ferredoxin + Succinyl-CoA + CO2 + 2 H+ <=> 2 Oxidized ferredoxin + 2-Oxoglutarate + CoA (R01197, EC 1.2.7.11, 1.2.7.3). Catalysed by 2-oxoglutarate/2-oxoacid ferredoxin oxidoreductase subunit alpha: Halru_1808; 2-oxoglutarate/2-oxoacid ferredoxin oxidoreductase subunit beta: Halru_1807.
(7) Succinyl-CoA <=> Succinate. ATP + Succinate + CoA <=> ADP + Orthophosphate + Succinyl-CoA (R00405, EC 6.2.1.5). Catalysed by succinyl-CoA synthetase alpha subunit: Halru_1435; succinyl-CoA synthetase beta subunit: Halru_1436.
(8) Succinate <=> Fumarate. Quinone + Succinate <=> Hydroquinone + Fumarate (R02164, EC 1.3.5.1). Catalysed by succinate dehydrogenase flavoprotein subunit: Halru_1304; succinate dehydrogenase iron-sulfur subunit: Halru_1305; succinate dehydrogenase cytochrome b subunit: Halru_1307; succinate dehydrogenase membrane anchor subunit: Halru_1306.
(9) Fumarate <=> (S)-Malate. (S)-Malate <=> Fumarate + H2O (R01082, EC 4.2.1.2). Catalysed by fumarate hydratase, class II: Halru_1368.
(10) (S)-Malate <=> Oxaloacetate. (S)-Malate + NAD+ <=> Oxaloacetate + NADH + H+ (R00342, EC 1.1.1.37). Catalysed by malate dehydrogenase: Halru_3173.

Glycolysis (Embden-Meyerhof pathway), glucose => pyruvate (module M00001, complete in this genome)
(1) alpha-D-Glucose <=> alpha-D-Glucose 6-phosphate. ATP + alpha-D-Glucose <=> ADP + alpha-D-Glucose 6-phosphate (R01786, EC 2.7.1.2). Catalysed by glucokinase: Halru_2423. Alternatively: alpha-D-Glucose + ADP <=> alpha-D-Glucose 6-phosphate + AMP (R09085, EC 2.7.1.147). Catalysed by ADP-dependent phosphofructokinase/glucokinase: Halru_0715, Halru_2961.
(2) alpha-D-Glucose 6-phosphate <=> D-Fructose 6-phosphate (R13199, EC 5.3.1.9). Catalysed by glucose-6-phosphate isomerase: Halru_0093.
(3) D-Fructose 6-phosphate <=> D-Fructose 1,6-bisphosphate. ADP + D-Fructose 6-phosphate <=> AMP + D-Fructose 1,6-bisphosphate (R05805, EC 2.7.1.146). Catalysed by ADP-dependent phosphofructokinase/glucokinase: Halru_0715, Halru_2961.
(4) D-Fructose 1,6-bisphosphate <=> Glycerone phosphate + D-Glyceraldehyde 3-phosphate (R01068, EC 4.1.2.13). Catalysed by fructose-bisphosphate aldolase, class I: Halru_0710; fructose-bisphosphate aldolase / 2-amino-3,7-dideoxy-D-threo-hept-6-ulosonate synthase: Halru_2303.
(5) Glycerone phosphate <=> D-Glyceraldehyde 3-phosphate. D-Glyceraldehyde 3-phosphate <=> Glycerone phosphate (R01015, EC 5.3.1.1). Catalysed by triosephosphate isomerase (TIM): Halru_1701.
(6) D-Glyceraldehyde 3-phosphate <=> 3-Phospho-D-glyceroyl phosphate. D-Glyceraldehyde 3-phosphate + Orthophosphate + NAD+ <=> 3-Phospho-D-glyceroyl phosphate + NADH + H+ (R01061, EC 1.2.1.12, 1.2.1.59). Catalysed by glyceraldehyde 3-phosphate dehydrogenase (phosphorylating): Halru_1319; glyceraldehyde-3-phosphate dehydrogenase (NAD(P)+) (phosphorylating): Halru_0450. Alternatively: D-Glyceraldehyde 3-phosphate + Orthophosphate + NADP+ <=> 3-Phospho-D-glyceroyl phosphate + NADPH + H+ (R01063, EC 1.2.1.59). Catalysed by glyceraldehyde-3-phosphate dehydrogenase (NAD(P)+) (phosphorylating): Halru_0450.
(7) 3-Phospho-D-glyceroyl phosphate <=> 3-Phospho-D-glycerate. ATP + 3-Phospho-D-glycerate <=> ADP + 3-Phospho-D-glyceroyl phosphate (R01512, EC 2.7.2.3). Catalysed by phosphoglycerate kinase: Halru_1321, Halru_1557.
(8) 3-Phospho-D-glycerate <=> 2-Phospho-D-glycerate. 2-Phospho-D-glycerate <=> 3-Phospho-D-glycerate (R01518, EC 5.4.2.11, 5.4.2.12). Catalysed by 2,3-bisphosphoglycerate-dependent phosphoglycerate mutase: Halru_1413; 2,3-bisphosphoglycerate-independent phosphoglycerate mutase: Halru_1272.
(9) 2-Phospho-D-glycerate <=> Phosphoenolpyruvate. 2-Phospho-D-glycerate <=> Phosphoenolpyruvate + H2O (R00658, EC 4.2.1.11). Catalysed by enolase 1/2/3: Halru_1743.
(10) Phosphoenolpyruvate <=> Pyruvate. ATP + Pyruvate <=> ADP + Phosphoenolpyruvate (R00200, EC 2.7.1.40). Catalysed by pyruvate kinase: Halru_1118.

Valine/isoleucine biosynthesis, pyruvate => valine / 2-oxobutanoate => isoleucine (module M00019, complete in this genome)
(1) Pyruvate <=> (S)-2-Acetolactate. (S)-2-Acetolactate + CO2 <=> 2 Pyruvate (R00226, EC 2.2.1.6). Catalysed by acetolactate synthase I/II/III large subunit: Halru_0018, Halru_0884, Halru_1670, Halru_2609, Halru_3042; acetolactate synthase I/III small subunit: Halru_2610.
(2) (S)-2-Acetolactate <=> 3-Hydroxy-3-methyl-2-oxobutanoic acid (R05071, EC 1.1.1.86). Catalysed by ketol-acid reductoisomerase: Halru_2611.
(3) 3-Hydroxy-3-methyl-2-oxobutanoic acid => (R)-2,3-Dihydroxy-3-methylbutanoate. (R)-2,3-Dihydroxy-3-methylbutanoate + NADP+ <=> 3-Hydroxy-3-methyl-2-oxobutanoic acid + NADPH + H+ (R04440, EC 1.1.1.86). Catalysed by ketol-acid reductoisomerase: Halru_2611.
- Alternative to steps 2-3: (S)-2-Acetolactate => (R)-2,3-Dihydroxy-3-methylbutanoate. (R)-2,3-Dihydroxy-3-methylbutanoate + NADP+ <=> (S)-2-Acetolactate + NADPH + H+ (R04439, EC 1.1.1.86). Catalysed by ketol-acid reductoisomerase: Halru_2611.
(4) (R)-2,3-Dihydroxy-3-methylbutanoate <=> 3-Methyl-2-oxobutanoic acid. (R)-2,3-Dihydroxy-3-methylbutanoate <=> 3-Methyl-2-oxobutanoic acid + H2O (R04441, EC 4.2.1.9). Catalysed by dihydroxy-acid dehydratase: Halru_2616.
(5) 3-Methyl-2-oxobutanoic acid <=> L-Valine. L-Valine + 2-Oxoglutarate <=> 3-Methyl-2-oxobutanoic acid + L-Glutamate (R01214, EC 2.6.1.42). Catalysed by branched-chain amino acid aminotransferase: Halru_2252, Halru_2466.
(6) New starting compound: 2-Oxobutanoate <=> (S)-2-Aceto-2-hydroxybutanoate. Pyruvate + 2-Oxobutanoate <=> (S)-2-Aceto-2-hydroxybutanoate + CO2 (R08648, EC 2.2.1.6). Catalysed by acetolactate synthase I/II/III large subunit: Halru_0018, Halru_0884, Halru_1670, Halru_2609, Halru_3042; acetolactate synthase I/III small subunit: Halru_2610.
(7) (S)-2-Aceto-2-hydroxybutanoate <=> (R)-3-Hydroxy-3-methyl-2-oxopentanoate (R05069, EC 1.1.1.86). Catalysed by ketol-acid reductoisomerase: Halru_2611.
(8) (R)-3-Hydroxy-3-methyl-2-oxopentanoate => (R)-2,3-Dihydroxy-3-methylpentanoate. (R)-2,3-Dihydroxy-3-methylpentanoate + NADP+ <=> (R)-3-Hydroxy-3-methyl-2-oxopentanoate + NADPH + H+ (R05068, EC 1.1.1.86). Catalysed by ketol-acid reductoisomerase: Halru_2611.
(9) (R)-2,3-Dihydroxy-3-methylpentanoate <=> (S)-3-Methyl-2-oxopentanoic acid. (R)-2,3-Dihydroxy-3-methylpentanoate <=> (S)-3-Methyl-2-oxopentanoic acid + H2O (R05070, EC 4.2.1.9). Catalysed by dihydroxy-acid dehydratase: Halru_2616.
(10) (S)-3-Methyl-2-oxopentanoic acid <=> L-Isoleucine. L-Isoleucine + 2-Oxoglutarate <=> (S)-3-Methyl-2-oxopentanoic acid + L-Glutamate (R02199, EC 2.6.1.42). Catalysed by branched-chain amino acid aminotransferase: Halru_2252, Halru_2466.

De novo purine biosynthesis, PRPP + glutamine => IMP (module M00048, complete in this genome)
(1) 5-Phospho-alpha-D-ribose 1-diphosphate + L-Glutamine <=> 5-Phosphoribosylamine. 5-Phosphoribosylamine + Diphosphate + L-Glutamate <=> L-Glutamine + 5-Phospho-alpha-D-ribose 1-diphosphate + H2O (R01072, EC 2.4.2.14). Catalysed by amidophosphoribosyltransferase: Halru_1899.
(2) 5-Phosphoribosylamine <=> 5'-Phosphoribosylglycinamide. ATP + 5-Phosphoribosylamine + Glycine <=> ADP + Orthophosphate + 5'-Phosphoribosylglycinamide (R04144, EC 6.3.4.13). Catalysed by phosphoribosylamine---glycine ligase: Halru_1452.
(3) 5'-Phosphoribosylglycinamide <=> 5'-Phosphoribosyl-N-formylglycinamide. 10-Formyltetrahydrofolate + 5'-Phosphoribosylglycinamide <=> Tetrahydrofolate + 5'-Phosphoribosyl-N-formylglycinamide (R04325, EC 2.1.2.2). Catalysed by phosphoribosylglycinamide/phosphoribosylaminoimidazolecarboxamide formyltransferase: Halru_0652.
(4) 5'-Phosphoribosyl-N-formylglycinamide <=> 2-(Formamido)-N1-(5'-phosphoribosyl)acetamidine. ATP + 5'-Phosphoribosyl-N-formylglycinamide + L-Glutamine + H2O <=> ADP + Orthophosphate + 2-(Formamido)-N1-(5'-phosphoribosyl)acetamidine + L-Glutamate (R04463, EC 6.3.5.3). Catalysed by phosphoribosylformylglycinamidine synthase subunit PurS: Halru_2259; phosphoribosylformylglycinamidine synthase subunit PurQ / glutaminase: Halru_2260; phosphoribosylformylglycinamidine synthase subunit PurL: Halru_1140.
(5) 2-(Formamido)-N1-(5'-phosphoribosyl)acetamidine <=> Aminoimidazole ribotide. ATP + 2-(Formamido)-N1-(5'-phosphoribosyl)acetamidine <=> ADP + Orthophosphate + Aminoimidazole ribotide (R04208, EC 6.3.3.1). Catalysed by phosphoribosylformylglycinamidine cyclo-ligase: Halru_1508.
(6) Aminoimidazole ribotide <=> 5-Carboxyamino-1-(5-phospho-D-ribosyl)imidazole. ATP + Aminoimidazole ribotide + HCO3- <=> ADP + Orthophosphate + 5-Carboxyamino-1-(5-phospho-D-ribosyl)imidazole (R07404, EC 6.3.4.18). Catalysed by 5-(carboxyamino)imidazole ribonucleotide synthase: Halru_0806.
(7) 5-Carboxyamino-1-(5-phospho-D-ribosyl)imidazole <=> 1-(5-Phospho-D-ribosyl)-5-amino-4-imidazolecarboxylate (R07405, EC 5.4.99.18). Catalysed by 5-(carboxyamino)imidazole ribonucleotide mutase: Halru_0805.
(8) 1-(5-Phospho-D-ribosyl)-5-amino-4-imidazolecarboxylate <=> 1-(5'-Phosphoribosyl)-5-amino-4-(N-succinocarboxamide)-imidazole. ATP + 1-(5-Phospho-D-ribosyl)-5-amino-4-imidazolecarboxylate + L-Aspartate <=> ADP + Orthophosphate + 1-(5'-Phosphoribosyl)-5-amino-4-(N-succinocarboxamide)-imidazole (R04591, EC 6.3.2.6). Catalysed by phosphoribosylaminoimidazole-succinocarboxamide synthase: Halru_2257.
(9) 1-(5'-Phosphoribosyl)-5-amino-4-(N-succinocarboxamide)-imidazole <=> 1-(5'-Phosphoribosyl)-5-amino-4-imidazolecarboxamide. 1-(5'-Phosphoribosyl)-5-amino-4-(N-succinocarboxamide)-imidazole <=> Fumarate + 1-(5'-Phosphoribosyl)-5-amino-4-imidazolecarboxamide (R04559, EC 4.3.2.2). Catalysed by adenylosuccinate lyase: Halru_0651.
(10) 1-(5'-Phosphoribosyl)-5-amino-4-imidazolecarboxamide <=> 1-(5'-Phosphoribosyl)-5-formamido-4-imidazolecarboxamide. 10-Formyltetrahydrofolate + 1-(5'-Phosphoribosyl)-5-amino-4-imidazolecarboxamide <=> Tetrahydrofolate + 1-(5'-Phosphoribosyl)-5-formamido-4-imidazolecarboxamide (R04560, EC 2.1.2.3). Catalysed by phosphoribosylglycinamide/phosphoribosylaminoimidazolecarboxamide formyltransferase: Halru_0652.
(11) 1-(5'-Phosphoribosyl)-5-formamido-4-imidazolecarboxamide <=> IMP. IMP + H2O <=> 1-(5'-Phosphoribosyl)-5-formamido-4-imidazolecarboxamide (R01127, EC 3.5.4.10). Catalysed by IMP cyclohydrolase: Halru_3184.

Gluconeogenesis, oxaloacetate => fructose-6P (module M00003, complete in this genome)
(1) Oxaloacetate <=> Phosphoenolpyruvate. ATP + Oxaloacetate <=> ADP + Phosphoenolpyruvate + CO2 (R00341, EC 4.1.1.49). Catalysed by phosphoenolpyruvate carboxykinase (ATP): Halru_1399.
(2) Phosphoenolpyruvate <=> 2-Phospho-D-glycerate. Reaction R00658 (Halru_1743), as in step 9 of module M00001.
(3) 2-Phospho-D-glycerate <=> 3-Phospho-D-glycerate. Reaction R01518 (Halru_1413, Halru_1272), as in step 8 of module M00001.
(4) 3-Phospho-D-glycerate <=> 3-Phospho-D-glyceroyl phosphate. Reaction R01512 (Halru_1321, Halru_1557), as in step 7 of module M00001.
(5) 3-Phospho-D-glyceroyl phosphate <=> D-Glyceraldehyde 3-phosphate. Reaction R01061 (Halru_1319, Halru_0450), as in step 6 of module M00001. Alternatively: Reaction R01063 (Halru_0450), as in step 6 of module M00001.
(6) D-Glyceraldehyde 3-phosphate <=> Glycerone phosphate. Reaction R01015 (Halru_1701), as in step 5 of module M00001.
(7) Glycerone phosphate + D-Glyceraldehyde 3-phosphate <=> D-Fructose 1,6-bisphosphate. Reaction R01068 (Halru_0710, Halru_2303), as in step 4 of module M00001.
(8) D-Fructose 1,6-bisphosphate <=> D-Fructose 6-phosphate. D-Fructose 1,6-bisphosphate + H2O <=> D-Fructose 6-phosphate + Orthophosphate (R00762, EC 3.1.3.11). Catalysed by fructose-1,6-bisphosphatase I: Halru_0711.

Deoxyribonucleotide biosynthesis, ADP/GDP/CDP/UDP => dATP/dGTP/dCTP/dUTP (module M00053, complete in this genome)
(1) ADP <=> dADP. dADP + Thioredoxin disulfide + H2O <=> Thioredoxin + ADP (R02017, EC 1.17.4.1). Catalysed by ribonucleoside-diphosphate reductase alpha chain: Halru_2113, Halru_2734; ribonucleoside-diphosphate reductase beta chain: Halru_2630, Halru_2733.
(2) dADP <=> dATP. ATP + dADP <=> ADP + dATP (R01137, EC 2.7.4.6). Catalysed by nucleoside-diphosphate kinase: Halru_1728.
(3) New starting compound: GDP <=> dGDP. dGDP + Thioredoxin disulfide + H2O <=> GDP + Thioredoxin (R02019, EC 1.17.4.1). Catalysed by ribonucleoside-diphosphate reductase alpha chain: Halru_2113, Halru_2734; ribonucleoside-diphosphate reductase beta chain: Halru_2630, Halru_2733.
(4) dGDP <=> dGTP. ATP + dGDP <=> ADP + dGTP (R01857, EC 2.7.4.6). Catalysed by nucleoside-diphosphate kinase: Halru_1728.
(5) New starting compound: CDP <=> dCDP. dCDP + Thioredoxin disulfide + H2O <=> Thioredoxin + CDP (R02024, EC 1.17.4.1). Catalysed by ribonucleoside-diphosphate reductase alpha chain: Halru_2113, Halru_2734; ribonucleoside-diphosphate reductase beta chain: Halru_2630, Halru_2733.
(6) dCDP <=> dCTP. ATP + dCDP <=> ADP + dCTP (R02326, EC 2.7.4.6). Catalysed by nucleoside-diphosphate kinase: Halru_1728.
(7) New starting compound: UDP <=> dUDP. dUDP + Thioredoxin disulfide + H2O <=> Thioredoxin + UDP (R02018, EC 1.17.4.1). Catalysed by ribonucleoside-diphosphate reductase alpha chain: Halru_2113, Halru_2734; ribonucleoside-diphosphate reductase beta chain: Halru_2630, Halru_2733.
(8) dUDP <=> dUTP. ATP + dUDP <=> ADP + dUTP (R02331, EC 2.7.4.6). Catalysed by nucleoside-diphosphate kinase: Halru_1728.

Coenzyme A biosynthesis, archaea, 2-oxoisovalerate => 4-phosphopantoate => CoA (module M00914, complete in this genome)
(1) 3-Methyl-2-oxobutanoic acid <=> 2-Dehydropantoate. 5,10-Methylenetetrahydrofolate + 3-Methyl-2-oxobutanoic acid + H2O <=> Tetrahydrofolate + 2-Dehydropantoate (R01226, EC 2.1.2.11). Catalysed by 3-methyl-2-oxobutanoate hydroxymethyltransferase: Halru_1770.
(2) 2-Dehydropantoate <=> (R)-Pantoate. (R)-Pantoate + NADP+ <=> 2-Dehydropantoate + NADPH + H+ (R02472, EC 1.1.1.169). Catalysed by 2-dehydropantoate 2-reductase: Halru_3092.
(3) (R)-Pantoate <=> (R)-4-Phosphopantoate. ATP + (R)-Pantoate <=> ADP + (R)-4-Phosphopantoate (R09378, EC 2.7.1.169). Catalysed by pantoate kinase: Halru_1154.
(4) (R)-4-Phosphopantoate <=> D-4'-Phosphopantothenate. ATP + (R)-4-Phosphopantoate + beta-Alanine <=> AMP + Diphosphate + D-4'-Phosphopantothenate (R09379, EC 6.3.2.36). Catalysed by 4-phosphopantoate---beta-alanine ligase: Halru_1152.
(5) D-4'-Phosphopantothenate <=> (R)-4'-Phosphopantothenoyl-L-cysteine. CTP + D-4'-Phosphopantothenate + L-Cysteine <=> CMP + Diphosphate + (R)-4'-Phosphopantothenoyl-L-cysteine (R04231, EC 6.3.2.5). Catalysed by phosphopantothenoylcysteine decarboxylase / phosphopantothenate---cysteine ligase: Halru_1081.
(6) (R)-4'-Phosphopantothenoyl-L-cysteine <=> Pantetheine 4'-phosphate. (R)-4'-Phosphopantothenoyl-L-cysteine <=> Pantetheine 4'-phosphate + CO2 (R03269, EC 4.1.1.36). Catalysed by phosphopantothenoylcysteine decarboxylase / phosphopantothenate---cysteine ligase: Halru_1081.
(7) Pantetheine 4'-phosphate <=> Dephospho-CoA. ATP + Pantetheine 4'-phosphate <=> Diphosphate + Dephospho-CoA (R03035, EC 2.7.7.3). Catalysed by pantetheine-phosphate adenylyltransferase: Halru_2177.
(8) Dephospho-CoA <=> CoA. GTP + Dephospho-CoA <=> GDP + CoA (R12608, EC 2.7.1.237). Catalysed by GTP-dependent dephospho-CoA kinase: Halru_2544.

C5 isoprenoid biosynthesis, mevalonate pathway, archaea (module M00849, complete in this genome)
(1) Acetyl-CoA <=> Acetoacetyl-CoA. 2 Acetyl-CoA <=> CoA + Acetoacetyl-CoA (R00238, EC 2.3.1.16, 2.3.1.9). Catalysed by acetyl-CoA C-acetyltransferase: Halru_0219, Halru_1094, Halru_1565; acetyl-CoA acyltransferase: Halru_0908, Halru_3069.
(2) Acetoacetyl-CoA + Acetyl-CoA <=> (S)-3-Hydroxy-3-methylglutaryl-CoA. (S)-3-Hydroxy-3-methylglutaryl-CoA + CoA <=> Acetyl-CoA + H2O + Acetoacetyl-CoA (R01978, EC 2.3.3.10). Catalysed by hydroxymethylglutaryl-CoA synthase: Halru_0220, Halru_1684.
(3) (S)-3-Hydroxy-3-methylglutaryl-CoA <=> (R)-Mevalonate. (R)-Mevalonate + CoA + 2 NADP+ <=> (S)-3-Hydroxy-3-methylglutaryl-CoA + 2 NADPH + 2 H+ (R02082, EC 1.1.1.34). Catalysed by hydroxymethylglutaryl-CoA reductase (NADPH): Halru_1124.
(4) (R)-Mevalonate <=> (R)-5-Phosphomevalonate. ATP + (R)-Mevalonate <=> ADP + (R)-5-Phosphomevalonate (R02245, EC 2.7.1.36). Catalysed by mevalonate kinase: Halru_1740.
(5) (R)-5-Phosphomevalonate <=> trans-Anhydromevalonate 5-phosphate. Reaction R12894. No gene is listed for this step.
(6) trans-Anhydromevalonate 5-phosphate <=> Isopentenyl phosphate. Reaction R12895. No gene is listed for this step.
- Alternative to steps 5-6: (R)-5-Phosphomevalonate <=> Isopentenyl phosphate. (R)-5-Phosphomevalonate + ATP <=> Isopentenyl phosphate + ADP + Orthophosphate + CO2 (R10561, EC 4.1.1.99). Catalysed by phosphomevalonate decarboxylase: Halru_0775.
(7) From the product of step 3: (R)-Mevalonate <=> (R)-Mevalonate 3-phosphate. Reaction R10779. No gene is listed for this step.
(8) (R)-Mevalonate 3-phosphate <=> (R)-Mevalonate 3,5-bisphosphate. Reaction R10780. No gene is listed for this step.
(9) (R)-Mevalonate 3,5-bisphosphate <=> Isopentenyl phosphate. Reaction R10781. No gene is listed for this step.
(10) Isopentenyl phosphate <=> Isopentenyl diphosphate. ATP + Isopentenyl phosphate <=> ADP + Isopentenyl diphosphate (R10093, EC 2.7.4.26). Catalysed by isopentenyl phosphate kinase: Halru_1739.
(11) Isopentenyl diphosphate <=> Dimethylallyl diphosphate (R01123, EC 5.3.3.2). Catalysed by isopentenyl-diphosphate Delta-isomerase: Halru_0025, Halru_0660.

Tryptophan biosynthesis, chorismate => tryptophan (module M00023, complete in this genome)
(1) Chorismate <=> Anthranilate. Chorismate + Ammonia <=> Anthranilate + Pyruvate + H2O (R00985, EC 4.1.3.27). Catalysed by anthranilate synthase component I: Halru_2117, Halru_2468; anthranilate synthase component II: Halru_2116, Halru_2467. Alternatively: Chorismate + L-Glutamine <=> Anthranilate + Pyruvate + L-Glutamate (R00986, EC 4.1.3.27). Catalysed by anthranilate synthase component I: Halru_2117, Halru_2468; anthranilate synthase component II: Halru_2116, Halru_2467.
(2) Anthranilate <=> N-(5-Phospho-D-ribosyl)anthranilate. N-(5-Phospho-D-ribosyl)anthranilate + Diphosphate <=> Anthranilate + 5-Phospho-alpha-D-ribose 1-diphosphate (R01073, EC 2.4.2.18). Catalysed by anthranilate phosphoribosyltransferase: Halru_2119.
(3) N-(5-Phospho-D-ribosyl)anthranilate <=> 1-(2-Carboxyphenylamino)-1-deoxy-D-ribulose 5-phosphate (R03509, EC 5.3.1.24). Catalysed by phosphoribosylanthranilate isomerase: Halru_2118.
(4) 1-(2-Carboxyphenylamino)-1-deoxy-D-ribulose 5-phosphate <=> Indoleglycerol phosphate. 1-(2-Carboxyphenylamino)-1-deoxy-D-ribulose 5-phosphate <=> Indoleglycerol phosphate + CO2 + H2O (R03508, EC 4.1.1.48). Catalysed by indole-3-glycerol phosphate synthase: Halru_2300.
(5) Indoleglycerol phosphate <=> L-Tryptophan. L-Serine + Indoleglycerol phosphate <=> L-Tryptophan + D-Glyceraldehyde 3-phosphate + H2O (R02722, EC 4.2.1.20). Catalysed by tryptophan synthase alpha chain: Halru_2302; tryptophan synthase beta chain: Halru_2301, Halru_2526.

Threonine biosynthesis, aspartate => homoserine => threonine (module M00018, complete in this genome)
(1) L-Aspartate <=> 4-Phospho-L-aspartate. ATP + L-Aspartate <=> ADP + 4-Phospho-L-aspartate (R00480, EC 2.7.2.4). Catalysed by aspartate kinase: Halru_3188.
(2) 4-Phospho-L-aspartate <=> L-Aspartate 4-semialdehyde. L-Aspartate 4-semialdehyde + Orthophosphate + NADP+ <=> 4-Phospho-L-aspartate + NADPH + H+ (R02291, EC 1.2.1.11). Catalysed by aspartate-semialdehyde dehydrogenase: Halru_1709.
(3) L-Aspartate 4-semialdehyde <=> L-Homoserine. L-Homoserine + NAD+ <=> L-Aspartate 4-semialdehyde + NADH + H+ (R01773, EC 1.1.1.3). Catalysed by homoserine dehydrogenase: Halru_2420. Alternatively: L-Homoserine + NADP+ <=> L-Aspartate 4-semialdehyde + NADPH + H+ (R01775, EC 1.1.1.3). Catalysed by homoserine dehydrogenase: Halru_2420.
(4) L-Homoserine <=> O-Phospho-L-homoserine. ATP + L-Homoserine <=> ADP + O-Phospho-L-homoserine (R01771, EC 2.7.1.39). Catalysed by homoserine kinase: Halru_2182.
(5) O-Phospho-L-homoserine <=> L-Threonine. O-Phospho-L-homoserine + H2O <=> L-Threonine + Orthophosphate (R01466, EC 4.2.3.1). Catalysed by threonine synthase: Halru_0405, Halru_0738, Halru_2566.

F420 biosynthesis, archaea (module M00378, complete in this genome)
(1) 5-Amino-6-(1-D-ribitylamino)uracil <=> 5-Amino-5-(4-hydroxybenzyl)-6-(D-ribitylimino)-5,6-dihydrouracil. 5-Amino-6-(1-D-ribitylamino)uracil + L-Tyrosine + S-Adenosyl-L-methionine <=> 5-Amino-5-(4-hydroxybenzyl)-6-(D-ribitylimino)-5,6-dihydrouracil + Iminoglycine + L-Methionine + 5'-Deoxyadenosine (R12161, EC 2.5.1.147). Catalysed by 5-amino-6-(D-ribitylamino)uracil---L-tyrosine 4-hydroxyphenyl transferase: Halru_2256.
(2) 5-Amino-5-(4-hydroxybenzyl)-6-(D-ribitylimino)-5,6-dihydrouracil <=> 7,8-Didemethyl-8-hydroxy-5-deazariboflavin. 5-Amino-5-(4-hydroxybenzyl)-6-(D-ribitylimino)-5,6-dihydrouracil + S-Adenosyl-L-methionine <=> 7,8-Didemethyl-8-hydroxy-5-deazariboflavin + Ammonia + L-Methionine + 5'-Deoxyadenosine (R12162, EC 4.3.1.32). Catalysed by 7,8-didemethyl-8-hydroxy-5-deazariboflavin synthase: Halru_0972.
(3) New starting compound: (2S)-2-Phospholactate <=> (2S)-Lactyl-2-diphospho-5'-guanosine. (2S)-2-Phospholactate + GTP <=> (2S)-Lactyl-2-diphospho-5'-guanosine + Diphosphate (R09397, EC 2.7.7.68). Catalysed by 2-phospho-L-lactate/phosphoenolpyruvate guanylyltransferase: Halru_0971.
(4) (2S)-Lactyl-2-diphospho-5'-guanosine + 7,8-Didemethyl-8-hydroxy-5-deazariboflavin <=> Coenzyme F420-0. 7,8-Didemethyl-8-hydroxy-5-deazariboflavin + (2S)-Lactyl-2-diphospho-5'-guanosine <=> Coenzyme F420-0 + GMP (R09398, EC 2.7.8.28). Catalysed by LPPG:FO 2-phospho-L-lactate transferase: Halru_1715.
(5) Coenzyme F420-0 <=> Coenzyme F420-1. Coenzyme F420-0 + GTP + L-Glutamate <=> Coenzyme F420-1 + GDP + Orthophosphate (R09399, EC 6.3.2.31). Catalysed by coenzyme F420-0:L-glutamate ligase / coenzyme F420-1:gamma-L-glutamate ligase: Halru_2720.
(6) Coenzyme F420-1 <=> Coenzyme F420. Coenzyme F420-1 + GTP + L-Glutamate <=> Coenzyme F420 + GDP + Orthophosphate (R09400, EC 6.3.2.34). Catalysed by coenzyme F420-0:L-glutamate ligase / coenzyme F420-1:gamma-L-glutamate ligase: Halru_2720.

Semi-phosphorylative Entner-Doudoroff pathway, gluconate => glycerate-3P (module M00308, complete in this genome)
(1) D-Gluconic acid <=> 2-Dehydro-3-deoxy-D-gluconate. D-Gluconic acid <=> 2-Dehydro-3-deoxy-D-gluconate + H2O (R01538, EC 4.2.1.140). Catalysed by gluconate/galactonate dehydratase: Halru_1854.
(2) 2-Dehydro-3-deoxy-D-gluconate <=> 2-Dehydro-3-deoxy-6-phospho-D-gluconate. ATP + 2-Dehydro-3-deoxy-D-gluconate <=> ADP + 2-Dehydro-3-deoxy-6-phospho-D-gluconate (R01541, EC 2.7.1.45). Catalysed by 2-dehydro-3-deoxygluconokinase: Halru_0502.
(3) 2-Dehydro-3-deoxy-6-phospho-D-gluconate <=> D-Glyceraldehyde 3-phosphate + Pyruvate (R05605, EC 4.1.2.14). Catalysed by 2-dehydro-3-deoxyphosphogluconate aldolase / (4S)-4-hydroxy-2-oxoglutarate aldolase: Halru_1853.
(4) D-Glyceraldehyde 3-phosphate <=> 3-Phospho-D-glyceroyl phosphate. Reaction R01061 (Halru_1319, Halru_0450), as in step 6 of module M00001. Alternatively: Reaction R01063 (Halru_0450), as in step 6 of module M00001.
(5) 3-Phospho-D-glyceroyl phosphate <=> 3-Phospho-D-glycerate. Reaction R01512 (Halru_1321, Halru_1557), as in step 7 of module M00001.

Pyrimidine deoxyribonucleotide biosynthesis, UDP => dTTP (module M00938, complete in this genome)
(1) UDP <=> dUDP. Reaction R02018 (Halru_2113, Halru_2734, Halru_2630, Halru_2733), as in step 7 of module M00053.
(2) dUDP <=> dUTP. Reaction R02331 (Halru_1728), as in step 8 of module M00053.
(3) dUTP <=> dUMP. dUTP + H2O <=> dUMP + Diphosphate (R02100, EC 3.6.1.23). Catalysed by dUTP diphosphatase: Halru_0543.
(4) dUMP <=> dTMP. dUMP + 5,10-Methylenetetrahydrofolate <=> Dihydrofolate + dTMP (R02101, EC 2.1.1.45). Catalysed by thymidylate synthase: Halru_1455.
(5) dTMP <=> dTDP. ATP + dTMP <=> ADP + dTDP (R02094, EC 2.7.4.9). Catalysed by dTMP kinase: Halru_0968.
(6) dTDP <=> dTTP. ATP + dTDP <=> ADP + dTTP (R02093, EC 2.7.4.6). Catalysed by nucleoside-diphosphate kinase: Halru_1728.

Bacterioruberin biosynthesis, archaea, lycopene => bacterioruberin (module M01041, complete in this genome)
(1) Lycopene <=> Dihydroisopentenyldehydrorhodopin. Dimethylallyl diphosphate + Lycopene + H2O <=> Dihydroisopentenyldehydrorhodopin + Diphosphate (R12285, EC 2.5.1.150). Catalysed by lycopene elongase/hydratase (dihydrobisanhydrobacterioruberin-forming): Halru_1198.
(2) Dihydroisopentenyldehydrorhodopin <=> Isopentenyldehydrorhodopin. Dihydroisopentenyldehydrorhodopin + Acceptor <=> Isopentenyldehydrorhodopin + Reduced acceptor (R12708, EC 1.3.99.37). Catalysed by 1-hydroxy-2-isopentenylcarotenoid 3,4-desaturase: Halru_1199.
(3) Isopentenyldehydrorhodopin <=> Dihydrobisanhydrobacterioruberin. Dimethylallyl diphosphate + Isopentenyldehydrorhodopin + H2O <=> Dihydrobisanhydrobacterioruberin + Diphosphate (R12286, EC 2.5.1.150). Catalysed by lycopene elongase/hydratase (dihydrobisanhydrobacterioruberin-forming): Halru_1198.
(4) Dihydrobisanhydrobacterioruberin <=> Bisanhydrobacterioruberin. Dihydrobisanhydrobacterioruberin + Acceptor <=> Bisanhydrobacterioruberin + Reduced acceptor (R12709, EC 1.3.99.37). Catalysed by 1-hydroxy-2-isopentenylcarotenoid 3,4-desaturase: Halru_1199.
(5) Bisanhydrobacterioruberin <=> Monoanhydrobacterioruberin. Monoanhydrobacterioruberin <=> Bisanhydrobacterioruberin + H2O (R12712, EC 4.2.1.161). Catalysed by bisanhydrobacterioruberin hydratase: Halru_1197.
(6) Monoanhydrobacterioruberin <=> Bacterioruberin. Bacterioruberin <=> Monoanhydrobacterioruberin + H2O (R12711, EC 4.2.1.161). Catalysed by bisanhydrobacterioruberin hydratase: Halru_1197.

Ornithine-ammonia cycle (module M00978, complete in this genome)
(1) Ammonia <=> L-Glutamine. ATP + L-Glutamate + Ammonia <=> ADP + Orthophosphate + L-Glutamine (R00253, EC 6.3.1.2). Catalysed by glutamine synthetase: Halru_2682.
(2) L-Glutamine <=> Carbamoyl phosphate. 2 ATP + L-Glutamine + HCO3- + H2O <=> 2 ADP + Orthophosphate + L-Glutamate + Carbamoyl phosphate (R00575, EC 6.3.5.5). Catalysed by carbamoyl-phosphate synthase large subunit: Halru_2319; carbamoyl-phosphate synthase small subunit: Halru_0656.
(3) Carbamoyl phosphate <=> L-Citrulline. Carbamoyl phosphate + L-Ornithine <=> Orthophosphate + L-Citrulline (R01398, EC 2.1.3.3). Catalysed by ornithine carbamoyltransferase: Halru_0404.
(4) L-Citrulline <=> N-(L-Arginino)succinate. ATP + L-Citrulline + L-Aspartate <=> AMP + Diphosphate + N-(L-Arginino)succinate (R01954, EC 6.3.4.5). Catalysed by argininosuccinate synthase: Halru_0396.
(5) N-(L-Arginino)succinate <=> L-Arginine. N-(L-Arginino)succinate <=> Fumarate + L-Arginine (R01086, EC 4.3.2.1). Catalysed by argininosuccinate lyase: Halru_0397.
(6) L-Arginine <=> CO2 + Ammonia. L-Arginine + 2 H2O <=> L-Ornithine + CO2 + 2 Ammonia (R13308, EC 3.5.3.27). Catalysed by arginine dihydrolase: Halru_0124.

Pyrimidine ribonucleotide biosynthesis, UMP => UDP/UTP,CDP/CTP (module M00052, complete in this genome)
(1) UMP <=> UDP. ATP + UMP <=> ADP + UDP (R00158, EC 2.7.4.22). Catalysed by uridylate kinase: Halru_2780.
(2) UDP <=> UTP. ATP + UDP <=> ADP + UTP (R00156, EC 2.7.4.6). Catalysed by nucleoside-diphosphate kinase: Halru_1728.
(3) UTP <=> CTP. ATP + UTP + Ammonia <=> ADP + Orthophosphate + CTP (R00571, EC 6.3.4.2). Catalysed by CTP synthase: Halru_0672. Alternatively: ATP + UTP + L-Glutamine + H2O <=> ADP + Orthophosphate + CTP + L-Glutamate (R00573, EC 6.3.4.2). Catalysed by CTP synthase: Halru_0672.
(4) CTP <=> CDP. ATP + CDP <=> ADP + CTP (R00570, EC 2.7.4.6). Catalysed by nucleoside-diphosphate kinase: Halru_1728.

Ornithine biosynthesis, mediated by LysW, glutamate => ornithine (module M00763, complete in this genome)
(1) L-Glutamate <=> LysW-L-glutamate. L-Glutamate + alpha-Aminoadipate carrier protein LysW + ATP <=> LysW-L-glutamate + ADP + Orthophosphate (R10929, EC 6.3.2.60). Catalysed by glutamate---[amino group carrier protein] ligase: Halru_0399.
(2) LysW-L-glutamate <=> LysW-L-glutamyl 5-phosphate. LysW-L-glutamate + ATP <=> LysW-L-glutamyl 5-phosphate + ADP (R10930, EC 2.7.2.19). Catalysed by [amino group carrier protein]-L-2-aminoadipate/L-glutamate 6-kinase: Halru_0401.
(3) LysW-L-glutamyl 5-phosphate <=> LysW-L-glutamate 5-semialdehyde. LysW-L-glutamyl 5-phosphate + NADPH + H+ <=> LysW-L-glutamate 5-semialdehyde + NADP+ + Orthophosphate (R10931, EC 1.2.1.106). Catalysed by [amino group carrier protein]-6-phospho-L-2-aminoadipate/5-phospho-L-glutamate reductase: Halru_0400.
(4) LysW-L-glutamate 5-semialdehyde <=> LysW-L-ornithine. LysW-L-glutamate 5-semialdehyde + L-Glutamate <=> LysW-L-ornithine + 2-Oxoglutarate (R10932, EC 2.6.1.-). Catalysed by [amino-group carrier protein]-gamma-(L-lysyl/L-ornithyl)-L-glutamate aminotransferase: Halru_0402.
(5) LysW-L-ornithine <=> L-Ornithine. LysW-L-ornithine + H2O <=> L-Ornithine + alpha-Aminoadipate carrier protein LysW (R10933, EC 3.5.1.132). Catalysed by [amino group carrier protein]-lysine/ornithine hydrolase: Halru_0403.

Molybdenum cofactor biosynthesis, GTP => molybdenum cofactor (module M00880, complete in this genome)
(1) GTP <=> (8S)-3',8-Cyclo-7,8-dihydroguanosine 5'-triphosphate. GTP + S-Adenosyl-L-methionine + Reduced acceptor <=> (8S)-3',8-Cyclo-7,8-dihydroguanosine 5'-triphosphate + 5'-Deoxyadenosine + L-Methionine + Acceptor (R09394, EC 4.1.99.22). Catalysed by GTP 3',8-cyclase: Halru_1758.
(2) (8S)-3',8-Cyclo-7,8-dihydroguanosine 5'-triphosphate <=> Precursor Z. (8S)-3',8-Cyclo-7,8-dihydroguanosine 5'-triphosphate + H2O <=> Precursor Z + Diphosphate (R11372, EC 4.6.1.17). Catalysed by cyclic pyranopterin monophosphate synthase: Halru_2156.
(3) Precursor Z <=> Molybdopterin. Precursor Z + 2 Thiocarboxy-[sulfur-carrier protein] <=> Molybdopterin + 2 Sulfur-carrier protein (R09395, EC 2.8.1.12). Catalysed by molybdopterin synthase catalytic subunit: Halru_0119.
(4) Molybdopterin <=> Adenylated molybdopterin. ATP + Molybdopterin <=> Diphosphate + Adenylated molybdopterin (R09726, EC 2.7.7.75). Catalysed by molybdopterin adenylyltransferase: Halru_0668, Halru_2792.
